Streptococcus_29 (cgj-tang/MAMBO_MCMC_run): One carbon pool by folate
Organism: an organism or community that the file does not name
7 reactions and 4 genes.
The model file names no subsystems; reactions are grouped by the subsystem or pathway that their identifiers have in BiGG, VMH, KEGG or MetaCyc, so a group may be only a fragment of its pathway.

1. 5-methyltetrahydrofolate:NADP+ oxidoreductase (rxn00910_c0), EC 1.5.1.20
   NADP + 5-Methyltetrahydrofolate <=> NADPH + H+ + 5-10-Methylenetetrahydrofolate  (cytosol_0)
   Genes: kb|g.1090.peg.816

2. 5-methyltetrahydrofolate:NAD+ oxidoreductase (rxn04954_c0), EC 1.5.1.20
   NAD + 5-Methyltetrahydrofolate <=> NADH + H+ + 5-10-Methylenetetrahydrofolate  (cytosol_0)
   Genes: kb|g.1090.peg.816

3. 5,10-methylenetetrahydrofolate:NADP+ oxidoreductase (rxn00907_c0), EC 1.5.1.5
   NADP + 5-10-Methylenetetrahydrofolate <=> NADPH + 5-10-Methenyltetrahydrofolate  (cytosol_0)
   Genes: (kb|g.1090.peg.1794) and (kb|g.1090.peg.1794)

4. 5,10-Methenyltetrahydrofolate 5-hydrolase(decyclizing) (rxn01211_c0), EC 3.5.4.9
   H2O + 5-10-Methenyltetrahydrofolate <=> H+ + 10-Formyltetrahydrofolate  (cytosol_0)
   Genes: ((kb|g.1090.peg.1794) and (kb|g.1090.peg.1794)) or (kb|g.1090.peg.243)

5. Formate:tetrahydrofolate ligase (ADP-forming) (rxn00690_c0), EC 6.3.4.3
   ATP + Formate + Tetrahydrofolate <=> ADP + Phosphate + 10-Formyltetrahydrofolate  (cytosol_0)
   Genes: kb|g.1090.peg.243

6. 5,6,7,8-Tetrahydrofolate:NADP+ oxidoreductase (rxn00686_c0), EC 1.5.1.3
   NADP + Tetrahydrofolate <=> NADPH + H+ + Dihydrofolate  (cytosol_0)
   Genes: kb|g.1090.peg.200

7. Dihydrofolate:NADP+ oxidoreductase (rxn01602_c0), EC 1.5.1.3
   NADP + Dihydrofolate <=> NADPH + H+ + Folate  (cytosol_0)
   Genes: kb|g.1090.peg.200